A KEGG organism pathway
Organism: Bordetella bronchiseptica 253 (Prokaryotes > Bacteria > Betaproteobacteria > Bordetella) (part 1 of 2)
Projected from a reference pathway through KEGG orthologs, so not all of it need apply to this organism.

## Reaction sequence 1
Step 1: L-Glutamate => L-Glutamyl-tRNA(Glu). tRNA(Glu) + L-Glutamate + ATP <=> L-Glutamyl-tRNA(Glu) + Diphosphate + AMP (R05578, EC 6.1.1.17). Catalysed by glutamyl-tRNA synthetase: gltX (BN112_4051).
Step 2: L-Glutamyl-tRNA(Glu) => (S)-4-Amino-5-oxopentanoate. L-Glutamyl-tRNA(Glu) + NADPH + H+ <=> (S)-4-Amino-5-oxopentanoate + tRNA(Glu) + NADP+ (R04109, EC 1.2.1.70). Catalysed by glutamyl-tRNA reductase: hemA (BN112_3030).
Step 3: (S)-4-Amino-5-oxopentanoate => 5-Aminolevulinate. 5-Aminolevulinate <=> (S)-4-Amino-5-oxopentanoate (R02272, EC 5.4.3.8). Catalysed by glutamate-1-semialdehyde 2,1-aminomutase: hemL (BN112_4013).
Step 4: 5-Aminolevulinate => Porphobilinogen. 2 5-Aminolevulinate <=> Porphobilinogen + 2 H2O (R00036, EC 4.2.1.24). Catalysed by porphobilinogen synthase: hemB (BN112_3349).
Step 5: Porphobilinogen => Hydroxymethylbilane. 4 Porphobilinogen + H2O <=> Hydroxymethylbilane + 4 Ammonia (R00084, EC 2.5.1.61). Catalysed by hydroxymethylbilane synthase: HemC (BN112_1432).
Step 6: Hydroxymethylbilane => Uroporphyrinogen III. Hydroxymethylbilane <=> Uroporphyrinogen III + H2O (R03165, EC 4.2.1.75). Catalysed by uroporphyrinogen-III synthase: BN112_1431.
Step 7: Uroporphyrinogen III => Coproporphyrinogen III. Uroporphyrinogen III <=> Coproporphyrinogen III + 4 CO2 (R03197, EC 4.1.1.37). Catalysed by uroporphyrinogen decarboxylase: hemE (BN112_3821).
Step 8: Coproporphyrinogen III => Protoporphyrinogen IX. Coproporphyrinogen III + Oxygen <=> Protoporphyrinogen IX + 2 CO2 + 2 H2O (R03220, EC 1.3.3.3). Catalysed by coproporphyrinogen III oxidase: hemF (BN112_1646). Alternatively: Coproporphyrinogen III + 2 S-Adenosyl-L-methionine <=> Protoporphyrinogen IX + 2 CO2 + 2 L-Methionine + 2 5'-Deoxyadenosine (R06895, EC 1.3.98.3). Catalysed by oxygen-independent coproporphyrinogen III oxidase: hemN (BN112_1370).
Step 9: Protoporphyrinogen IX => Protoporphyrin. Protoporphyrinogen IX + 3 Acceptor <=> Protoporphyrin + 3 Reduced acceptor (R12605, EC 1.3.99.-). Catalysed by protoporphyrinogen IX oxidase: BN112_3979, BN112_4726.
Step 10: Protoporphyrin => Heme. Protoporphyrin + Fe2+ <=> Heme + 2 H+ (R00310, EC 4.98.1.1). Catalysed by protoporphyrin/coproporphyrin ferrochelatase: hemH (BN112_4478).

## Reaction sequence 2
Step 1: Malonyl-[acyl-carrier protein] => Malonyl-[acp] methyl ester. S-Adenosyl-L-methionine + Malonyl-[acyl-carrier protein] <=> S-Adenosyl-L-homocysteine + Malonyl-[acp] methyl ester (R09543, EC 2.1.1.197). Catalysed by malonyl-CoA O-methyltransferase: BN112_3127.
Step 2: Malonyl-[acp] methyl ester => 3-Ketoglutaryl-[acp] methyl ester. Malonyl-[acp] methyl ester + Malonyl-[acyl-carrier protein] <=> 3-Ketoglutaryl-[acp] methyl ester + CO2 + Acyl-carrier protein (R10115, EC 2.3.1.179). Catalysed by 3-oxoacyl-[acyl-carrier-protein] synthase II: fabF (BN112_4661).
Step 3: 3-Ketoglutaryl-[acp] methyl ester => 3-Hydroxyglutaryl-[acp] methyl ester. 3-Ketoglutaryl-[acp] methyl ester + NADPH + H+ <=> 3-Hydroxyglutaryl-[acp] methyl ester + NADP+ (R10116, EC 1.1.1.100). Catalysed by 3-oxoacyl-[acyl-carrier protein] reductase: fabG (BN112_0092), BN112_0283, BN112_1072, fabG (BN112_1449), BN112_1964, BN112_2257, BN112_2305, BN112_2826, BN112_2997, BN112_3078, BN112_3459, BN112_3642, fabG (BN112_3658), BN112_3737, BN112_4230, BN112_4265, BN112_4548, BN112_4592, fabG (BN112_4659), fabG (BN112_4751), BN112_4754.
Step 4: 3-Hydroxyglutaryl-[acp] methyl ester => Enoylglutaryl-[acp] methyl ester. 3-Hydroxyglutaryl-[acp] methyl ester <=> Enoylglutaryl-[acp] methyl ester + H2O (R10117, EC 4.2.1.59). Catalysed by 3-hydroxyacyl-[acyl-carrier-protein] dehydratase: fabZ (BN112_0432).
Step 5: Enoylglutaryl-[acp] methyl ester => Glutaryl-[acp] methyl ester. Enoylglutaryl-[acp] methyl ester + NADPH + H+ <=> Glutaryl-[acp] methyl ester + NADP+ (R10118, EC 1.3.1.10). Catalysed by enoyl-[acyl-carrier protein] reductase I: fabI (BN112_2076), fabI (BN112_4134).
Step 6: Glutaryl-[acp] methyl ester => 3-Ketopimeloyl-[acp] methyl ester. Glutaryl-[acp] methyl ester + Malonyl-[acyl-carrier protein] <=> 3-Ketopimeloyl-[acp] methyl ester + CO2 + Acyl-carrier protein (R10119, EC 2.3.1.179). Catalysed by 3-oxoacyl-[acyl-carrier-protein] synthase II: fabF.
Step 7: 3-Ketopimeloyl-[acp] methyl ester => 3-Hydroxypimeloyl-[acp] methyl ester. 3-Ketopimeloyl-[acp] methyl ester + NADPH + H+ <=> 3-Hydroxypimeloyl-[acp] methyl ester + NADP+ (R10120, EC 1.1.1.100). Catalysed by 3-oxoacyl-[acyl-carrier protein] reductase: fabG, BN112_0283, BN112_1072, BN112_1964, BN112_2257, BN112_2305, BN112_2826, BN112_2997, BN112_3078, BN112_3459, BN112_3642, BN112_3737, BN112_4230, BN112_4265, BN112_4548, BN112_4592, BN112_4754.
Step 8: 3-Hydroxypimeloyl-[acp] methyl ester => Enoylpimeloyl-[acp] methyl ester. 3-Hydroxypimeloyl-[acp] methyl ester <=> Enoylpimeloyl-[acp] methyl ester + H2O (R10121, EC 4.2.1.59). Catalysed by 3-hydroxyacyl-[acyl-carrier-protein] dehydratase: fabZ.
Step 9: Enoylpimeloyl-[acp] methyl ester => Pimeloyl-[acyl-carrier protein] methyl ester. Enoylpimeloyl-[acp] methyl ester + NADPH + H+ <=> Pimeloyl-[acyl-carrier protein] methyl ester + NADP+ (R10122, EC 1.3.1.10). Catalysed by enoyl-[acyl-carrier protein] reductase I: fabI.
Step 10: Pimeloyl-[acyl-carrier protein] methyl ester => Pimeloyl-[acyl-carrier protein]. Pimeloyl-[acyl-carrier protein] methyl ester + H2O <=> Pimeloyl-[acyl-carrier protein] + Methanol (R09725, EC 3.1.1.85). Catalysed by pimeloyl-[acyl-carrier protein] methyl ester esterase: BN112_1137.

## Reaction sequence 3
Step 1: Chorismate <=> 4-Hydroxybenzoate. 4-Hydroxybenzoate + Pyruvate <=> Chorismate (R01302, EC 4.1.3.40). Catalysed by chorismate lyase: BN112_0341.
Step 2: 4-Hydroxybenzoate + all-trans-Polyprenyl diphosphate => 4-Hydroxy-3-polyprenylbenzoate. all-trans-Polyprenyl diphosphate + 4-Hydroxybenzoate <=> 4-Hydroxy-3-polyprenylbenzoate + Diphosphate (R05000, EC 2.5.1.39). Catalysed by 4-hydroxybenzoate polyprenyltransferase: BN112_3313.
Step 3: 4-Hydroxy-3-polyprenylbenzoate => 2-Polyprenylphenol. 2-Polyprenylphenol + CO2 <=> 4-Hydroxy-3-polyprenylbenzoate (R04985, EC 4.1.1.98). Catalysed by 4-hydroxy-3-polyprenylbenzoate decarboxylase: ubiD (BN112_2087); flavin prenyltransferase: BN112_3026.
Step 4: 2-Polyprenylphenol => 2-Polyprenyl-6-hydroxyphenol. 2-Polyprenylphenol + NADPH + H+ + Oxygen <=> 2-Polyprenyl-6-hydroxyphenol + NADP+ + H2O (R08768, EC 1.14.13.240). Catalysed by 2-polyprenylphenol 6-hydroxylase: BN112_3802.
Step 5: 2-Polyprenyl-6-hydroxyphenol => 2-Polyprenyl-6-methoxyphenol. 2-Polyprenyl-6-hydroxyphenol + S-Adenosyl-L-methionine <=> 2-Polyprenyl-6-methoxyphenol + S-Adenosyl-L-homocysteine (R08769, EC 2.1.1.222). Catalysed by 2-polyprenyl-6-hydroxyphenyl methylase / 3-demethylubiquinone-9 3-methyltransferase: ubiG (BN112_1279).
Step 6: 2-Polyprenyl-6-methoxyphenol => 2-Methoxy-6-all-trans-polyprenyl-1,4-benzoquinol. 2-Polyprenyl-6-methoxyphenol + Oxygen <=> 2-Methoxy-6-all-trans-polyprenyl-1,4-benzoquinol + H2O (R12658, EC 1.14.13.-). Catalysed by 2-octaprenyl-6-methoxyphenol hydroxylase: BN112_4405.
Step 7: 2-Methoxy-6-all-trans-polyprenyl-1,4-benzoquinol => 5-Methoxy-2-methyl-3-(all-trans-polyprenyl)benzene-1,4-diol. S-Adenosyl-L-methionine + 2-Methoxy-6-all-trans-polyprenyl-1,4-benzoquinol <=> S-Adenosyl-L-homocysteine + 5-Methoxy-2-methyl-3-(all-trans-polyprenyl)benzene-1,4-diol (R09737, EC 2.1.1.201). Catalysed by demethylmenaquinone methyltransferase / 2-methoxy-6-polyprenyl-1,4-benzoquinol methylase: ubiE (BN112_3954).
Step 8: 5-Methoxy-2-methyl-3-(all-trans-polyprenyl)benzene-1,4-diol => 3-Demethylubiquinol. 5-Methoxy-2-methyl-3-(all-trans-polyprenyl)benzene-1,4-diol + Reduced acceptor + Oxygen <=> 3-Demethylubiquinol + Acceptor + H2O (R12067, EC 1.14.99.60). Catalysed by 3-demethoxyubiquinol 3-hydroxylase: BN112_2568.
Step 9: 3-Demethylubiquinol => Ubiquinol. S-Adenosyl-L-methionine + 3-Demethylubiquinol <=> S-Adenosyl-L-homocysteine + Ubiquinol (R12657, EC 2.1.1.64). Catalysed by 2-polyprenyl-6-hydroxyphenyl methylase / 3-demethylubiquinone-9 3-methyltransferase: ubiG.

## Reaction sequence 4
Step 1: L-Glutamyl-tRNA(Glu) => (S)-4-Amino-5-oxopentanoate. Reaction R04109 (hemA), as in step 2 of reaction sequence 1.
Step 2: (S)-4-Amino-5-oxopentanoate => 5-Aminolevulinate. Reaction R02272 (hemL), as in step 3 of reaction sequence 1.
Step 3: 5-Aminolevulinate => Porphobilinogen. Reaction R00036 (hemB), as in step 4 of reaction sequence 1.
Step 4: Porphobilinogen => Hydroxymethylbilane. Reaction R00084 (HemC), as in step 5 of reaction sequence 1.
Step 5: Hydroxymethylbilane => Uroporphyrinogen III. Reaction R03165 (BN112_1431), as in step 6 of reaction sequence 1.
Step 6: Uroporphyrinogen III => Precorrin 2. 2 S-Adenosyl-L-methionine + Uroporphyrinogen III <=> 2 S-Adenosyl-L-homocysteine + Precorrin 2 (R03194, EC 2.1.1.107). Catalysed by uroporphyrin-III C-methyltransferase / precorrin-2 dehydrogenase / sirohydrochlorin ferrochelatase: cysG (BN112_2092); uroporphyrin-III C-methyltransferase: BN112_1430.
Step 7: Precorrin 2 => Sirohydrochlorin. Precorrin 2 + NAD+ <=> Sirohydrochlorin + NADH + H+ (R03947, EC 1.3.1.76). Catalysed by uroporphyrin-III C-methyltransferase / precorrin-2 dehydrogenase / sirohydrochlorin ferrochelatase: cysG.
Step 8: Sirohydrochlorin => Siroheme. Siroheme + 2 H+ <=> Fe2+ + Sirohydrochlorin (R02864, EC 4.99.1.4). Catalysed by uroporphyrin-III C-methyltransferase / precorrin-2 dehydrogenase / sirohydrochlorin ferrochelatase: cysG.

## Reaction sequence 5
Step 1: UMP <=> UDP. ATP + UMP <=> ADP + UDP (R00158, EC 2.7.4.22). Catalysed by uridylate kinase: pyrH (BN112_0423).
Step 2: UDP <=> UTP. ATP + UDP <=> ADP + UTP (R00156, EC 2.7.4.6). Catalysed by nucleoside-diphosphate kinase: ndk (BN112_0981).
Step 3: UTP => CTP. ATP + UTP + Ammonia <=> ADP + Orthophosphate + CTP (R00571, EC 6.3.4.2). Catalysed by CTP synthase: pyrG (BN112_4709). Alternatively: ATP + UTP + L-Glutamine + H2O <=> ADP + Orthophosphate + CTP + L-Glutamate (R00573, EC 6.3.4.2). Catalysed by CTP synthase: pyrG.
Step 4: CTP <=> CDP. ATP + CDP <=> ADP + CTP (R00570, EC 2.7.4.6). Catalysed by nucleoside-diphosphate kinase: ndk.

## Reaction sequence 6
Step 1: L-Valine <=> 3-Methyl-2-oxobutanoic acid. L-Valine + 2-Oxoglutarate <=> 3-Methyl-2-oxobutanoic acid + L-Glutamate (R01214, EC 2.6.1.42). Catalysed by branched-chain amino acid aminotransferase: ilvE (BN112_4417), BN112_4623.
Step 2: 3-Methyl-2-oxobutanoic acid => 2-Dehydropantoate. 5,10-Methylenetetrahydrofolate + 3-Methyl-2-oxobutanoic acid + H2O <=> Tetrahydrofolate + 2-Dehydropantoate (R01226, EC 2.1.2.11). Catalysed by 3-methyl-2-oxobutanoate hydroxymethyltransferase: panB (BN112_3857).
Step 3: 2-Dehydropantoate => (R)-Pantoate. (R)-Pantoate + NADP+ <=> 2-Dehydropantoate + NADPH + H+ (R02472, EC 1.1.1.169). Catalysed by 2-dehydropantoate 2-reductase: BN112_0616, BN112_3450.
Step 4: New starting compound: L-Aspartate => beta-Alanine. L-Aspartate <=> beta-Alanine + CO2 (R00489, EC 4.1.1.11). Catalysed by aspartate 1-decarboxylase: panD (BN112_1013).
Step 5: (R)-Pantoate + beta-Alanine => Pantothenate. ATP + (R)-Pantoate + beta-Alanine <=> AMP + Diphosphate + Pantothenate (R02473, EC 6.3.2.1). Catalysed by pantoate--beta-alanine ligase: panC (BN112_3984).

## Reaction sequence 7
Step 1: Pantothenate => D-4'-Phosphopantothenate. ATP + Pantothenate <=> ADP + D-4'-Phosphopantothenate (R03018, EC 2.7.1.33). Catalysed by type III pantothenate kinase: baf (BN112_3253).
Step 2: D-4'-Phosphopantothenate => (R)-4'-Phosphopantothenoyl-L-cysteine. CTP + D-4'-Phosphopantothenate + L-Cysteine <=> CMP + Diphosphate + (R)-4'-Phosphopantothenoyl-L-cysteine (R04231, EC 6.3.2.5). Catalysed by phosphopantothenoylcysteine decarboxylase / phosphopantothenate---cysteine ligase: dfp (BN112_1347).
Step 3: (R)-4'-Phosphopantothenoyl-L-cysteine => Pantetheine 4'-phosphate. (R)-4'-Phosphopantothenoyl-L-cysteine <=> Pantetheine 4'-phosphate + CO2 (R03269, EC 4.1.1.36). Catalysed by phosphopantothenoylcysteine decarboxylase / phosphopantothenate---cysteine ligase: dfp.
Step 4: Pantetheine 4'-phosphate => Dephospho-CoA. ATP + Pantetheine 4'-phosphate <=> Diphosphate + Dephospho-CoA (R03035, EC 2.7.7.3). Catalysed by pantetheine-phosphate adenylyltransferase: coaD (BN112_2502).
Step 5: Dephospho-CoA => CoA. ATP + Dephospho-CoA <=> ADP + CoA (R00130, EC 2.7.1.24). Catalysed by dephospho-CoA kinase: coaE (BN112_3988).

## Reaction sequence 8
Step 1: Pimeloyl-[acyl-carrier protein] => 8-Amino-7-oxononanoate. Pimeloyl-[acyl-carrier protein] + L-Alanine <=> 8-Amino-7-oxononanoate + Acyl-carrier protein + CO2 (R10124, EC 2.3.1.47). Catalysed by 8-amino-7-oxononanoate synthase: wcbT (BN112_0721), BN112_1136.
Step 2: New starting compound: Pimeloyl-CoA => 8-Amino-7-oxononanoate. Pimeloyl-CoA + L-Alanine <=> 8-Amino-7-oxononanoate + CoA + CO2 (R03210, EC 2.3.1.47). Catalysed by 8-amino-7-oxononanoate synthase: wcbT, BN112_1136.
Step 3: 8-Amino-7-oxononanoate => 7,8-Diaminononanoate. S-Adenosyl-L-methionine + 8-Amino-7-oxononanoate <=> S-Adenosyl-4-methylthio-2-oxobutanoate + 7,8-Diaminononanoate (R03231, EC 2.6.1.62). Catalysed by adenosylmethionine---8-amino-7-oxononanoate aminotransferase: bioA (BN112_1135).
Step 4: 7,8-Diaminononanoate => Dethiobiotin. ATP + 7,8-Diaminononanoate + CO2 <=> ADP + Orthophosphate + Dethiobiotin (R03182, EC 6.3.3.3). Catalysed by dethiobiotin synthetase: BN112_1138.
Step 5: Dethiobiotin => Biotin. Dethiobiotin + Sulfur donor + 2 S-Adenosyl-L-methionine + 2 e- + 2 H+ <=> Biotin + 2 L-Methionine + 2 5'-Deoxyadenosine (R01078, EC 2.8.1.6). Catalysed by biotin synthase: BN112_2122.

## Reaction sequence 9
Step 1: GTP => (8S)-3',8-Cyclo-7,8-dihydroguanosine 5'-triphosphate. GTP + S-Adenosyl-L-methionine + Reduced acceptor <=> (8S)-3',8-Cyclo-7,8-dihydroguanosine 5'-triphosphate + 5'-Deoxyadenosine + L-Methionine + Acceptor (R09394, EC 4.1.99.22). Catalysed by GTP 3',8-cyclase: moaA (BN112_2134).
Step 2: (8S)-3',8-Cyclo-7,8-dihydroguanosine 5'-triphosphate => Precursor Z. (8S)-3',8-Cyclo-7,8-dihydroguanosine 5'-triphosphate + H2O <=> Precursor Z + Diphosphate (R11372, EC 4.6.1.17). Catalysed by cyclic pyranopterin monophosphate synthase: moaC (BN112_2129).
Step 3: Precursor Z => Molybdopterin. Precursor Z + 2 Thiocarboxy-[sulfur-carrier protein] <=> Molybdopterin + 2 Sulfur-carrier protein (R09395, EC 2.8.1.12). Catalysed by molybdopterin synthase catalytic subunit: moaE (BN112_2131).
Step 4: Molybdopterin => Adenylated molybdopterin. ATP + Molybdopterin <=> Diphosphate + Adenylated molybdopterin (R09726, EC 2.7.7.75). Catalysed by molybdopterin adenylyltransferase: moaB (BN112_2132); molybdopterin adenylyltransferase: mogA (BN112_2063).
Step 5: Adenylated molybdopterin => Molybdoenzyme molybdenum cofactor. Adenylated molybdopterin + Molybdate <=> Molybdoenzyme molybdenum cofactor + AMP + H2O (R09735, EC 2.10.1.1). Catalysed by molybdopterin molybdotransferase: moeA (BN112_1403), moeA (BN112_2133).

## Reaction sequence 10
Step 1: IMP => N6-(1,2-Dicarboxyethyl)-AMP. GTP + IMP + L-Aspartate <=> GDP + Orthophosphate + N6-(1,2-Dicarboxyethyl)-AMP (R01135, EC 6.3.4.4). Catalysed by adenylosuccinate synthase: purA (BN112_0967).
Step 2: N6-(1,2-Dicarboxyethyl)-AMP => AMP. N6-(1,2-Dicarboxyethyl)-AMP <=> Fumarate + AMP (R01083, EC 4.3.2.2). Catalysed by adenylosuccinate lyase: purB (BN112_1562).
Step 3: AMP => ADP. ATP + AMP <=> 2 ADP (R00127, EC 2.7.4.3). Catalysed by adenylate kinase: adK (BN112_1511).
Step 4: ADP => ATP. ATP + NDP <=> ADP + Nucleoside triphosphate (R00331, EC 2.7.4.6). Catalysed by nucleoside-diphosphate kinase: ndk.

## Reaction sequence 11
Step 1: Octanoyl-[acp] => [Lipoyl-carrier protein E2]-N6-octanoyl-L-lysine. Octanoyl-[acp] + Lipoyl-carrier protein E2 <=> [Lipoyl-carrier protein E2]-N6-octanoyl-L-lysine + Acyl-carrier protein (R12427, EC 2.3.1.181). Catalysed by lipoyl(octanoyl) transferase: lipB (BN112_3242).
Step 2: [Lipoyl-carrier protein E2]-N6-octanoyl-L-lysine => Enzyme N6-(dihydrolipoyl)lysine. [Lipoyl-carrier protein E2]-N6-octanoyl-L-lysine + [Fe-S] cluster scaffold protein carrying a [4Fe-4S]2+ cluster + 2 S-Adenosyl-L-methionine + 2 Reduced [2Fe-2S] ferredoxin + 8 H+ <=> Enzyme N6-(dihydrolipoyl)lysine + [Fe-S] cluster scaffold protein + 2 Hydrogen sulfide + 4 Fe2+ + 2 L-Methionine + 2 5'-Deoxyadenosine + 2 Oxidized [2Fe-2S] ferredoxin (R12423, EC 2.8.1.8). Catalysed by lipoyl synthase: lipA (BN112_3241).
Step 3: From the substrate of step 1: Octanoyl-[acp] => [Glycine cleavage system H]-N6-octanoyl-L-lysine. Octanoyl-[acp] + Glycine cleavage system H <=> [Glycine cleavage system H]-N6-octanoyl-L-lysine + Acyl-carrier protein (R12428, EC 2.3.1.181). Catalysed by lipoyl(octanoyl) transferase: lipB.
Step 4: [Glycine cleavage system H]-N6-octanoyl-L-lysine => Dihydrolipoylprotein. [Glycine cleavage system H]-N6-octanoyl-L-lysine + [Fe-S] cluster scaffold protein carrying a [4Fe-4S]2+ cluster + 2 S-Adenosyl-L-methionine + 2 Reduced [2Fe-2S] ferredoxin + 8 H+ <=> Dihydrolipoylprotein + [Fe-S] cluster scaffold protein + 2 Hydrogen sulfide + 4 Fe2+ + 2 L-Methionine + 2 5'-Deoxyadenosine + 2 Oxidized [2Fe-2S] ferredoxin (R12424, EC 2.8.1.8). Catalysed by lipoyl synthase: lipA.

## Reaction sequence 12
Step 1: L-Glutamate => gamma-L-Glutamyl-L-cysteine. ATP + L-Glutamate + L-Cysteine <=> ADP + Orthophosphate + gamma-L-Glutamyl-L-cysteine (R00894, EC 6.3.2.2). Catalysed by glutamate---cysteine ligase: gshA (BN112_3862).
Step 2: gamma-L-Glutamyl-L-cysteine => Glutathione. ATP + gamma-L-Glutamyl-L-cysteine + Glycine <=> ADP + Orthophosphate + Glutathione (R00497, EC 6.3.2.3). Catalysed by glutathione synthase: gshB (BN112_1365).

## Reaction sequence 13 (genes listed for only part of it)
Step 1: GTP => 2,5-Diamino-6-(5-phospho-D-ribosylamino)pyrimidin-4(3H)-one. GTP + 4 H2O <=> Formate + 2,5-Diamino-6-(5-phospho-D-ribosylamino)pyrimidin-4(3H)-one + 2 Orthophosphate (R00425, EC 3.5.4.25). Catalysed by 3,4-dihydroxy 2-butanone 4-phosphate synthase / GTP cyclohydrolase II: ribB (BN112_2492).
Step 2: 2,5-Diamino-6-(5-phospho-D-ribosylamino)pyrimidin-4(3H)-one => 5-Amino-6-(5'-phosphoribosylamino)uracil. 2,5-Diamino-6-(5-phospho-D-ribosylamino)pyrimidin-4(3H)-one + H2O <=> 5-Amino-6-(5'-phosphoribosylamino)uracil + Ammonia (R03459, EC 3.5.4.26). Catalysed by diaminohydroxyphosphoribosylaminopyrimidine deaminase / 5-amino-6-(5-phosphoribosylamino)uracil reductase: BN112_4078.
Step 3: 5-Amino-6-(5'-phosphoribosylamino)uracil => 5-Amino-6-(5'-phospho-D-ribitylamino)uracil. 5-Amino-6-(5'-phospho-D-ribitylamino)uracil + NADP+ <=> 5-Amino-6-(5'-phosphoribosylamino)uracil + NADPH + H+ (R03458, EC 1.1.1.193). Catalysed by diaminohydroxyphosphoribosylaminopyrimidine deaminase / 5-amino-6-(5-phosphoribosylamino)uracil reductase: BN112_4078.
Step 4: 5-Amino-6-(5'-phospho-D-ribitylamino)uracil => 5-Amino-6-(1-D-ribitylamino)uracil. Reaction R07280. No gene is listed for this step.
Step 5: New starting compound: D-Ribulose 5-phosphate => L-3,4-Dihydroxybutan-2-one 4-phosphate. D-Ribulose 5-phosphate <=> L-3,4-Dihydroxybutan-2-one 4-phosphate + Formate (R07281, EC 4.1.99.12). Catalysed by 3,4-dihydroxy 2-butanone 4-phosphate synthase: ribB (BN112_3454); 3,4-dihydroxy 2-butanone 4-phosphate synthase / GTP cyclohydrolase II: ribB.

Name of this pathway: Biosynthesis of cofactors - Bordetella bronchiseptica 253
KEGG pathway bbh01240
Class: Pathway map
